180_genome (pavan-kumar-s/community_modelling): coenzyme B biosynthesis
Organism: an organism or community that the file does not name
4 reactions and 1 gene.

reaction | equation | compartment | EC | gene rule | PMID
Isocitrate:NAD+ oxidoreductase (decarboxylating) | NAD + Isocitrate → CO2 + NADH + 2-Oxoglutarate | cytosol | 1.1.1.87, 1.1.1.286 | - | -
(1R,2S)-1-hydroxybutane-1,2,4-tricarboxylate:NAD+ oxidoreductase (decarboxylating) | NAD + Homoisocitrate → CO2 + NADH + 2-Oxoadipate | cytosol | 1.1.1.87, 1.1.1.286 | NODE_1_2038007_2036871 | -
Isocitrate:NAD+ oxidoreductase (decarboxylating) | NAD + D-threo-Isocitric acid → CO2 + NADH + 2-Oxoglutarate | cytosol | 1.1.1.87, 1.1.1.286 | NODE_1_2038007_2036871 | -
Isocitrate:NAD+ oxidoreductase (decarboxylating) | NAD + D-erythro-Isocitric acid → CO2 + NADH + 2-Oxoglutarate | cytosol | 1.1.1.87, 1.1.1.286 | NODE_1_2038007_2036871 | -